Pathway: C5-Branched dibasic acid metabolism - Mycobacterium tuberculosis Beijing/NITR203
KEGG pathway mtj00660
Organism: Mycobacterium tuberculosis Beijing/NITR203 (Prokaryotes > Bacteria > Actinomycetota > Mycobacterium)
Projected from a reference pathway through KEGG orthologs, so not all of it need apply to this organism.
Class: Metabolism > Carbohydrate metabolism

[Isoleucine biosynthesis, pyruvate => 2-oxobutanoate (module M00535, partly present)]
1) Pyruvate => (R)-2-Methylmalate. Reaction R07399. No gene is listed for this step.
2) (R)-2-Methylmalate <=> 2-Methylmaleate. (R)-2-Methylmalate <=> 2-Methylmaleate + H2O (R03896, EC 4.2.1.35). Catalysed by 3-isopropylmalate/(R)-2-methylmalate dehydratase large subunit: J112_15995; 3-isopropylmalate/(R)-2-methylmalate dehydratase small subunit: leuD (J112_15990).
3) 2-Methylmaleate <=> D-erythro-3-Methylmalate. 2-Methylmaleate + H2O <=> D-erythro-3-Methylmalate (R03898, EC 4.2.1.35). Catalysed by 3-isopropylmalate/(R)-2-methylmalate dehydratase large subunit: J112_15995; 3-isopropylmalate/(R)-2-methylmalate dehydratase small subunit: leuD.
4) D-erythro-3-Methylmalate <=> 2-Oxobutanoate. 2-Oxobutanoate + CO2 + NADH + H+ <=> D-erythro-3-Methylmalate + NAD+ (R00994, EC 1.1.1.85). Catalysed by 3-isopropylmalate dehydrogenase: J112_16030.

[Further reactions]
Pyruvate => (S)-2-Acetolactate. (S)-2-Acetolactate + CO2 <=> 2 Pyruvate (R00226, EC 2.2.1.6). Catalysed by acetolactate synthase I/II/III large subunit: J112_16080, J112_18660; acetolactate synthase I/III small subunit: ilvH (J112_16075).
Itaconate <=> Itaconyl-CoA. ATP + Itaconate + CoA <=> ADP + Orthophosphate + Itaconyl-CoA (R02404, EC 6.2.1.5). Catalysed by succinyl-CoA synthetase alpha subunit: J112_05140; succinyl-CoA synthetase beta subunit: sucC (J112_05135).
